Fatty acid oxidation in Escherichia coli KTE84
Subsystem of AGORA2 Escherichia coli KTE84, a genome-scale metabolic model of Escherichia coli KTE84, version 2.01. It holds 21 reactions and 23 genes.

1. acetyl-CoA C-acyltransferase (butanoyl-CoA) (r), EC 2.3.1.16
   Acetyl-CoA + Butanoyl-CoA <=> 3-Oxohexanoyl-CoA + CoA  (cytosol)
   Genes: (A1W3_RS07630 or WP_001593014.1 or A1W3_RS08195 or WP_001592425.1 or A1W3_RS00080) or (WP_000656011.1 or A1W3_RS07630 or WP_001592380.1 or A1W3_RS00080 or A1W3_RS08195 or A1W3_RS05385)

2. acetyl-CoA C-acyltransferase (hexanoyl-CoA) (r), EC 2.3.1.16
   Acetyl-CoA + Hexanoyl-CoA (n-C6:0CoA) <=> 3-Oxooctanoyl-CoA + CoA  (cytosol)
   Genes: A1W3_RS08195 or WP_001592425.1 or A1W3_RS00080 or WP_001593014.1 or A1W3_RS07630

3. acetyl-CoA C-acyltransferase (octanoyl-CoA) (r), EC 2.3.1.16
   Acetyl-CoA + Octanoyl-CoA (n-C8:0CoA) <=> 3-Oxodecanoyl-CoA + CoA  (cytosol)
   Genes: A1W3_RS07630 or A1W3_RS08195 or WP_001592425.1 or A1W3_RS00080 or WP_001593014.1

4. acetyl-CoA C-acyltransferase (decanoyl-CoA) (r), EC 2.3.1.16
   Acetyl-CoA + Decanoyl-CoA (n-C10:0CoA) <=> 3-Oxododecanoyl-CoA + CoA  (cytosol)
   Genes: A1W3_RS07630 or WP_001593014.1 or WP_001592425.1 or A1W3_RS08195 or A1W3_RS00080

5. acetyl-CoA C-acyltransferase (dodecanoyl-CoA) (r), EC 2.3.1.16
   Acetyl-CoA + Dodecanoyl-CoA (n-C12:0CoA) <=> 3-Oxotetradecanoyl-CoA + CoA  (cytosol)
   Genes: A1W3_RS00080 or WP_001592425.1 or A1W3_RS08195 or WP_001593014.1 or A1W3_RS07630

6. acetyl-CoA C-acyltransferase (tetradecanoyl-CoA) (r), EC 2.3.1.16
   Acetyl-CoA + Tetradecanoyl-CoA (n-C14:0CoA) <=> 3-oxopalmitoyl-CoA(4-) + CoA  (cytosol)
   Genes: A1W3_RS08195 or WP_001592425.1 or A1W3_RS00080 or WP_001593014.1 or A1W3_RS07630

7. O-Acylcarnitine acylhydrolase
   H2O + O-Acylcarnitine <=> R total + L-Carnitine + H+  (cytosol)
   Genes: WP_001591705.1 or A1W3_RS15310

8. crotonobetainyl-CoA: carnitine CoA transferase, EC 2.8.3.21
   L-Carnitine + crotonobetainyl-CoA <=> L-Carnitinyl-CoA + crotonobetaine  (cytosol)
   Genes: A1W3_RS18435

9. Butyrobetainyl-CoA conversion to crotonobetainyl-CoA
   gamma-butyrobetainyl-CoA + NAD+ <=> crotonobetainyl-CoA + H+ + NADH  (cytosol)

10. Acylcoa Hydrolase, Cis, Cis-11, 14-Eicosadienoyl Coenzyme A
   cis,cis-11,14-eicosadienoyl-CoA + H2O => CoA + Cis,Cis-11,14-Eicosadienoic Acid + H+  (cytosol)
   Genes: A1W3_RS08555 or WP_000419085.1 or A1W3_RS16990

11. (13Z,16Z)-Docosadi-13,16-enoyl-CoA hydrolase
   (13Z,16Z)-Docosadi-13,16-enoyl-CoA + H2O <=> CoA + 13,16-Docosadienoic acid + 2 H+  (cytosol)
   Genes: A1W3_RS08555 or WP_000419085.1 or A1W3_RS16990

12. fatty-acyl-ACP hydrolase, EC 3.1.2.21
   H2O + Octanoyl-ACP (n-C8:0ACP) => acyl carrier protein + H+ + octanoate (n-C8:0)  (cytosol)
   Genes: A1W3_RS08555 or WP_000419085.1 or A1W3_RS16990

13. Acetyl Coenzyme A Acp Transacylase, EC 2.3.1.38
   acyl carrier protein + Acetyl-CoA <=> Acetyl-ACP + CoA  (cytosol)
   Genes: A1W3_RS13330 and A1W3_RS13350

14. fatty-acyl-ACP hydrolase
   Decanoyl-ACP (n-C10:0ACP) + H2O <=> acyl carrier protein + caprate + H+  (cytosol)
   Genes: A1W3_RS08555 or WP_000419085.1 or A1W3_RS16990

15. Malonyl Coenzyme A-Acp Transacylase, EC 2.3.1.85
   acyl carrier protein + Malonyl-CoA <=> CoA + Malonyl-[acyl-carrier protein]  (cytosol)
   Genes: A1W3_RS13345

16. (3S)-3-Hydroxyacyl-CoA:NAD+ oxidoreductase
   (S)-3-Hydroxyacyl-CoA + NAD+ <=> 3-Oxoacyl-CoA + H+ + NADH  (cytosol)
   Genes: A1W3_RS07635 or A1W3_RS00075

17. Palmitoyl Coenzyme A Hydrolase, EC 3.1.2.2
   clupanodonyl CoA + H2O => clupanodonic acid + CoA + H+  (cytosol)
   Genes: WP_000419085.1 or A1W3_RS16990 or A1W3_RS08555

18. Palmitoyl Coenzyme A Hydrolase, EC 3.1.2.2
   11Z,14Z,17Z-Eicosatrienoyl Coenzyme A + H2O => 11,14,17-Eicosatrienoic acid + CoA + H+  (cytosol)
   Genes: A1W3_RS08555 or A1W3_RS16990 or WP_000419085.1

19. Palmitoyl Coenzyme A Hydrolase, EC 3.1.2.2
   adrenyl coenzyme A + H2O => adrenic acid + CoA + H+  (cytosol)
   Genes: A1W3_RS16990 or WP_000419085.1 or A1W3_RS08555

20. Palmitoyl-CoA:retinol O-acyltransferase
   O2 + Palmitoyl-CoA (n-C16:0CoA) + All-trans-Retinol => Retinyl Palmitate + CoA + H2O  (cytosol)
   Genes: A1W3_RS07855 or WP_000086709.1 or WP_001592456.1

21. (5-Glutamyl)-Peptide:Amino-Acid 5-Glutamyltransferase Arachidonic Acid Metabolism, EC 3.4.19.14
   H2O + leukotriene C4(2-) <=> L-glutamate + Leukotriene D4  (cytosol)
   Genes: WP_001591779.1

Genes: A1W3_RS07630, WP_001593014.1, A1W3_RS08195, WP_001592425.1, A1W3_RS00080, WP_000656011.1, WP_001592380.1, A1W3_RS05385, WP_001591705.1, A1W3_RS15310, A1W3_RS13330, A1W3_RS13350, A1W3_RS08555, WP_000419085.1, A1W3_RS16990, A1W3_RS18435, A1W3_RS07635, A1W3_RS00075, A1W3_RS13345, A1W3_RS07855, WP_000086709.1, WP_001592456.1, WP_001591779.1